E_lenta (behzadk/ParaGEM): Methylglyoxal Metabolism
Organism: an organism or community that the file does not name
5 reactions and 5 genes.
The model file names no subsystems; reactions are grouped by the subsystem or pathway that their identifiers have in BiGG, VMH, KEGG or MetaCyc, so a group may be only a fragment of its pathway.

1. Lacaldehyde reductase (R-propane-1,2-diol forming), EC 1.1.1.77
   H+ + D-Lactaldehyde + NADH <=> (R)-Propane-1,2-diol + NAD+  (cytosol)
   Genes: ACV56434_1

2. Methylglyoxal synthase, EC 4.2.3.3
   Dihydroxyacetone phosphate => Methylglyoxal + Phosphate  (cytosol)
   Genes: ACV55700_1 (can also be spontaneous)

3. Aldose reductase (methylglyoxal), EC 1.1.1.-
   H+ + Methylglyoxal + NADPH => Acetol + NADP+  (cytosol)
   Genes: ACV54215_1

4. Lactoylglutathione lyase, EC 4.4.1.5
   Reduced glutathione + Methylglyoxal => (R)-S-Lactoylglutathione  (cytosol)
   Genes: ACV56178_1

5. Hydroxyacylglutathione hydrolase, EC 3.1.2.6
   H2O + (R)-S-Lactoylglutathione => Reduced glutathione + H+ + D-Lactate  (cytosol)
   Genes: ACV56667_1

Genes: ACV54215_1, ACV56667_1, ACV56434_1, ACV56178_1, ACV55700_1